One subsystem of Path2Models BMID000000141810, a genome-scale metabolic model of Vesicomyosocius okutanii subsp. Calyptogena okutanii (strain HA): 15 reactions and 21 genes.
The model assigns no subsystems; reactions are grouped by the KEGG pathway of their KEGG reaction, so a group may be only a fragment of its pathway. Arrows are two-way because the pipeline did not curate directions.

- ATP + L-aspartate(1-) ⇌ 4-phosphonato-L-aspartic acid(2-) + ADP in the intracellular. ATP:L-aspartate 4-phosphotransferase (EC 2.7.2.4), encoded by COSY_0540 or MetaCyc_GHZZ_539_MONOMER.
- H(+) + 4-phosphonato-L-aspartic acid(2-) + NADPH ⇌ L-aspartate 4-semialdehyde + NADP(+) + phosphate in the intracellular. L-Aspartate-4-semialdehyde:NADP+ oxidoreductase (phosphorylating) (EC 1.2.1.11), encoded by COSY_0851 or MetaCyc_GHZZ_850_MONOMER.
- H(+) + NADH(2-) + L-aspartate 4-semialdehyde ⇌ L-homoserine zwitterion + NAD(+) in the intracellular. L-Homoserine:NAD+ oxidoreductase (EC 1.1.1.3), encoded by COSY_0706.
- H(+) + L-aspartate 4-semialdehyde + NADPH ⇌ L-homoserine zwitterion + NADP(+) in the intracellular. L-homoserine:NADP+ oxidoreductase (EC 1.1.1.3), encoded by COSY_0706 or MetaCyc_GHZZ_705_MONOMER.
- H(+) + NADPH + (S)-2,3-dihydrodipicolinate ⇌ (S)-2,3,4,5-tetrahydrodipicolinate(2-) + NADP(+) in the intracellular. 2,3,4,5-Tetrahydrodipicolinate:NADP+ oxidoreductase (EC 1.3.1.26), encoded by COSY_0754.
- H(+) + NADH(2-) + (S)-2,3-dihydrodipicolinate ⇌ (S)-2,3,4,5-tetrahydrodipicolinate(2-) + NAD(+) in the intracellular. 2,3,4,5-Tetrahydrodipicolinate:NAD+ oxidoreductase (EC 1.3.1.26), encoded by COSY_0754.
- H2O + (S)-2,3,4,5-tetrahydrodipicolinate(2-) + succinyl-CoA(5-) ⇌ CoA + L-2-succinylamino-6-oxoheptanedioate(3-) in the intracellular. Succinyl-CoA:2,3,4,5-tetrahydropyridine-2,6-dicarboxylate N-succinyltransferase (EC 2.3.1.117), encoded by COSY_0080.
- L-2-succinylamino-6-oxoheptanedioate(3-) + L-glutamate ⇌ N-(3-carboxylatopropionyl)-LL-2,6-diaminopimelate(2-) + 2-oxoglutarate in the intracellular. N-Succinyl-L-2,6-diaminoheptanedioate:2-oxoglutarate amino-transferase (EC 2.6.1.17), encoded by MetaCyc_GHZZ_418_MONOMER.
- succinate(2-) + (2S,6S)-2,6-diaminopimelic acid dizwitterion ⇌ N-(3-carboxylatopropionyl)-LL-2,6-diaminopimelate(2-) + H2O in the intracellular. N-Succinyl-LL-2,6-diaminoheptanedioate amidohydrolase (EC 3.5.1.18), encoded by COSY_0260 or MetaCyc_GHZZ_260_MONOMER.
- H(+) + H2O + (S)-2,3,4,5-tetrahydrodipicolinate(2-) ⇌ (S)-2-amino-6-oxopimelate in the intracellular. R04336 (EC 3.5.99.-), no gene assigned.
- pyruvate + L-aspartate 4-semialdehyde ⇌ H(+) + H2O + (4S)-4-hydroxy-2,3,4,5-tetrahydro-(2S)-dipicolinate in the intracellular. L-aspartate-4-semialdehyde hydro-lyase [adding pyruvate and cyclizing; (2S,4S)-4-hydroxy-2,3,4,5-tetrahydrodipicolinate-forming] (EC 4.3.3.-, 4.3.3.7), encoded by COSY_0264 or MetaCyc_GHZZ_264_MONOMER.
- H(+) + UDP-N-acetylmuramoyl-L-alanyl-D-glutamyl-6-carboxy-L-lysyl-D-alanyl-D-alanine + ADP + phosphate ⇌ UDP-N-acetylmuramoyl-L-alanyl-D-gamma-glutamyl-meso-2,6-diaminoheptanedioate(4-) + ATP + D-alanyl-D-alanine in the intracellular. UDP-N-acetylmuramoyl-L-alanyl-D-glutamyl-meso-2,6-diaminoheptanedioate:D-alanyl-D-alanine ligase(ADP-forming) (EC 6.3.2.10, 6.3.2.15), encoded by COSY_0159 or MetaCyc_GHZZ_160_MONOMER.
- H(+) + UDP-N-acetylmuramoyl-L-alanyl-D-gamma-glutamyl-meso-2,6-diaminoheptanedioate(4-) + ADP + phosphate ⇌ ATP + meso-2,6-diaminopimelic acid dizwitterion + UDP-N-acetylmuramoyl-L-alanyl-D-glutamate(4-) in the intracellular. UDP-N-acetylmuramoyl-L-alanyl-D-glutamate:(L)-meso-2,6-diaminoheptanedioate gamma-ligase (ADP-forming) (EC 6.3.2.13), encoded by COSY_0160 or MetaCyc_GHZZ_161_MONOMER.
- (2S,6S)-2,6-diaminopimelic acid dizwitterion ⇌ meso-2,6-diaminopimelic acid dizwitterion in the intracellular. LL-2,6-Diaminoheptanedioate 2-epimerase (EC 5.1.1.7), encoded by COSY_0505 or MetaCyc_GHZZ_504_MONOMER.
- H(+) + meso-2,6-diaminopimelic acid dizwitterion ⇌ CO(2) + L-lysinium(1+) in the intracellular. meso-2,6-diaminoheptanedioate carboxy-lyase (L-lysine-forming) (EC 4.1.1.20), encoded by COSY_0106 or MetaCyc_GHZZ_107_MONOMER.

Subsystem: Lysine biosynthesis